# Cardiolipin Biosynthesis CL(i-12:0/i-19:0/21:0/24:0) (PW552697)

Organism: Mus musculus
Category: Metabolic
Propagated by homology from PW490637

## Summary
Cardiolipin (CL) is an important component of the inner mitochondrial membrane where it constitutes about 20% of the total lipid composition. It is essential for the optimal function of numerous enzymes that are involved in mitochondrial energy metabolism (Wikipedia). Cardiolipin biosynthesis occurs mainly in the mitochondria, but there also exists an alternative synthesis route for CDP-diacylglycerol that takes place in the endoplasmic reticulum. This second route may supplement this pathway. All membrane-localized enzymes are coloured dark green in the image. First, dihydroxyacetone phosphate (or glycerone phosphate) from glycolysis is used by the cytosolic enzyme glycerol-3-phosphate dehydrogenase [NAD(+)] to synthesize sn-glycerol 3-phosphate. Second, the mitochondrial outer membrane enzyme glycerol-3-phosphate acyltransferase esterifies an acyl-group to the sn-1 position of sn-glycerol 3-phosphate to form 1-acyl-sn-glycerol 3-phosphate (lysophosphatidic acid or LPA). Third, the enzyme 1-acyl-sn-glycerol-3-phosphate acyltransferase converts LPA into phosphatidic acid (PA or 1,2-diacyl-sn-glycerol 3-phosphate) by esterifying an acyl-group to the sn-2 position of the glycerol backbone. PA is then transferred to the inner mitochondrial membrane to continue cardiolipin synthesis. Fourth, magnesium-dependent phosphatidate cytidylyltransferase catalyzes the conversion of PA into CDP-diacylglycerol. Fifth, CDP-diacylglycerol--glycerol-3-phosphate 3-phosphatidyltransferase synthesizes phosphatidylglycerophosphate (PGP). Sixth, phosphatidylglycerophosphatase and protein-tyrosine phosphatase dephosphorylates PGP to form phosphatidylglycerol (PG). Last, cardiolipin synthase catalyzes the synthesis of cardiolipin by transferring a phosphatidyl group from a second CDP-diacylglycerol to PG. It requires a divalent metal cation cofactor.

## Proteins
Glycerol-3-phosphate dehydrogenase [NAD(+)], cytoplasmic (Gpd1, P13707); Glycerol-3-phosphate dehydrogenase [NAD(+)], cytoplasmic (Gpd1, Q5DTS5); 1-Acyl-sn-glycerol-3-phosphate acyltransferase epsilon (Agpat5, Q9D1E8); 1-acyl-sn-glycerol-3-phosphate acyltransferase epsilon (Agpat5, Q8CGN6); Phosphatidate cytidylyltransferase 2 (Cds2, Q99L43); Phosphatidate cytidylyltransferase 2 (Cds2, Q6NSU1); CDP-diacylglycerol--glycerol-3-phosphate 3-phosphatidyltransferase, mitochondrial (Pgs1, Q8BHF7); CDP-diacylglycerol--glycerol-3-phosphate 3-phosphatidyltransferase, mitochondrial (Pgs1, Q8R4R7); Phosphatidylglycerophosphatase and protein-tyrosine phosphatase 1 (Ptpmt1, Q66GT5); Phosphatidylglycerophosphatase and protein-tyrosine phosphatase 1 (Ptpmt1, Q9D622); Glycerol-3-phosphate acyltransferase; Cardiolipin synthase

## Genes in the diagram
Gpam, Crls1

## Metabolites
CDP-DG(i-12:0/i-19:0); Coenzyme A; Cytidine monophosphate; Cytidine triphosphate; Dihydroxyacetone phosphate; Glycerol 3-phosphate; Hydrogen Ion; Isododecanoyl-CoA; Isononadecanoyl-CoA; LysoPA(i-12:0/0:0); NAD; NADH; PA(i-12:0/i-19:0); PG(16:0/16:0); PGP(i-12:0/i-19:0); Phosphate; Pyrophosphate; Water

## Reactions among these elements
1. Dihydroxyacetone phosphate + NADH => Glycerol 3-phosphate + NAD; catalyst: Glycerol-3-phosphate dehydrogenase [NAD(+)], cytoplasmic (Gpd1)
2. Isododecanoyl-CoA + Glycerol 3-phosphate => Coenzyme A + LysoPA(i-12:0/0:0); catalyst: Glycerol-3-phosphate acyltransferase
3. LysoPA(i-12:0/0:0) + Isononadecanoyl-CoA => PA(i-12:0/i-19:0) + Coenzyme A; catalyst: 1-Acyl-sn-glycerol-3-phosphate acyltransferase epsilon
4. Cytidine triphosphate + PA(i-12:0/i-19:0) => Pyrophosphate + CDP-DG(i-12:0/i-19:0); catalyst: Phosphatidate cytidylyltransferase 2
5. CDP-DG(i-12:0/i-19:0) + Glycerol 3-phosphate => PGP(i-12:0/i-19:0) + Cytidine monophosphate; catalyst: CDP-diacylglycerol--glycerol-3-phosphate 3-phosphatidyltransferase, mitochondrial